One subsystem of Roseburia intestinalis L1 82 (maitevs/proyecto_redes), a genome-scale metabolic model of Roseburia intestinalis: 3 reactions and 121 genes.
The model file names no subsystems; reactions are grouped by the subsystem or pathway that their identifiers have in BiGG, VMH, KEGG or MetaCyc, so a group may be only a fragment of its pathway.

reaction | equation | compartment | EC | gene rule | PMID
DNA replication | → DNA replication | cytosol | - | 536231_5_peg_1030 or 536231_5_peg_1192 or 536231_5_peg_1228 or (536231_5_peg_1246 and 536231_5_peg_2335 and 536231_5_peg_2336 and 536231_5_peg_2339 and 536231_5_peg_2340 and 536231_5_peg_2799 and 536231_5_peg_3049 and 536231_5_peg_3494 and 536231_5_peg_3592 and 536231_5_peg_3593) or (536231_5_peg_1690 and 536231_5_peg_1827) or (536231_5_peg_2128 and 536231_5_peg_2274 and 536231_5_peg_2935) or (536231_5_peg_2634 and 536231_5_peg_2635) or (536231_5_peg_3085 and 536231_5_peg_3433 and 536231_5_peg_3579) or 536231_5_peg_3207 or (536231_5_peg_3373 and 536231_5_peg_3495) or 536231_5_peg_340 or (536231_5_peg_437 and 536231_5_peg_444) | -
Protein biosynthesis | → Protein biosynthesis | cytosol | - | 536231_5_peg_1024 or 536231_5_peg_1038 or (536231_5_peg_1083 and 536231_5_peg_1084) or (536231_5_peg_1227 and 536231_5_peg_1229) or 536231_5_peg_1244 or (536231_5_peg_1275 and 536231_5_peg_2137 and 536231_5_peg_2404 and 536231_5_peg_2410 and 536231_5_peg_2412 and 536231_5_peg_2414 and 536231_5_peg_2415 and 536231_5_peg_2416 and 536231_5_peg_2417 and 536231_5_peg_2418 and 536231_5_peg_2419 and 536231_5_peg_2420 and 536231_5_peg_2421 and 536231_5_peg_2422 and 536231_5_peg_2423 and 536231_5_peg_2424 and 536231_5_peg_2425 and 536231_5_peg_2426 and 536231_5_peg_2427 and 536231_5_peg_2428 and 536231_5_peg_2429 and 536231_5_peg_2430 and 536231_5_peg_802) or (536231_5_peg_1292 and 536231_5_peg_1559 and 536231_5_peg_2643 and 536231_5_peg_656 and 536231_5_peg_657) or (536231_5_peg_1740 and 536231_5_peg_2341 and 536231_5_peg_3243 and 536231_5_peg_3386 and 536231_5_peg_3387 and 536231_5_peg_3479 and 536231_5_peg_613) or 536231_5_peg_1808 or 536231_5_peg_185 or (536231_5_peg_2085 and 536231_5_peg_2233 and 536231_5_peg_2580 and 536231_5_peg_2592 and 536231_5_peg_2593 and 536231_5_peg_3038 and 536231_5_peg_3043 and 536231_5_peg_3054 and 536231_5_peg_3307 and 536231_5_peg_3308 and 536231_5_peg_3309 and 536231_5_peg_3480 and 536231_5_peg_3560 and 536231_5_peg_3577 and 536231_5_peg_598 and 536231_5_peg_599 and 536231_5_peg_600 and 536231_5_peg_604) or (536231_5_peg_2398 and 536231_5_peg_2401 and 536231_5_peg_2402 and 536231_5_peg_2764 and 536231_5_peg_2765 and 536231_5_peg_2934 and 536231_5_peg_2985 and 536231_5_peg_3077) or (536231_5_peg_2403 and 536231_5_peg_2411 and 536231_5_peg_2413) or 536231_5_peg_247 or 536231_5_peg_3310 or 536231_5_peg_3535 or 536231_5_peg_426 or (536231_5_peg_726 and 536231_5_peg_729 and 536231_5_peg_730) or (536231_5_peg_853 and 536231_5_peg_855) | -
RNA transcription | → RNA transcription | cytosol | - | 536231_5_peg_1026 and 536231_5_peg_1073 and 536231_5_peg_2342 and 536231_5_peg_2400 and 536231_5_peg_2652 and 536231_5_peg_3039 and 536231_5_peg_3050 and 536231_5_peg_3481 and 536231_5_peg_3482 and 536231_5_peg_3591 | -

Genes: 536231_5_peg_1030, 536231_5_peg_1192, 536231_5_peg_1228, 536231_5_peg_1246, 536231_5_peg_2335, 536231_5_peg_2336, 536231_5_peg_2339, 536231_5_peg_2340, 536231_5_peg_2799, 536231_5_peg_3049, 536231_5_peg_3494, 536231_5_peg_3592, 536231_5_peg_3593, 536231_5_peg_1690, 536231_5_peg_1827, 536231_5_peg_2128, 536231_5_peg_2274, 536231_5_peg_2935, 536231_5_peg_2634, 536231_5_peg_2635, 536231_5_peg_3085, 536231_5_peg_3433, 536231_5_peg_3579, 536231_5_peg_3207, 536231_5_peg_3373, 536231_5_peg_3495, 536231_5_peg_340, 536231_5_peg_437, 536231_5_peg_444, 536231_5_peg_1024, 536231_5_peg_1038, 536231_5_peg_1083, 536231_5_peg_1084, 536231_5_peg_1227, 536231_5_peg_1229, 536231_5_peg_1244, 536231_5_peg_1275, 536231_5_peg_2137, 536231_5_peg_2404, 536231_5_peg_2410, 536231_5_peg_2412, 536231_5_peg_2414, 536231_5_peg_2415, 536231_5_peg_2416, 536231_5_peg_2417, 536231_5_peg_2418, 536231_5_peg_2419, 536231_5_peg_2420, 536231_5_peg_2421, 536231_5_peg_2422, 536231_5_peg_2423, 536231_5_peg_2424, 536231_5_peg_2425, 536231_5_peg_2426, 536231_5_peg_2427, 536231_5_peg_2428, 536231_5_peg_2429, 536231_5_peg_2430, 536231_5_peg_802, 536231_5_peg_1292, 536231_5_peg_1559, 536231_5_peg_2643, 536231_5_peg_656, 536231_5_peg_657, 536231_5_peg_1740, 536231_5_peg_2341, 536231_5_peg_3243, 536231_5_peg_3386, 536231_5_peg_3387, 536231_5_peg_3479, 536231_5_peg_613, 536231_5_peg_1808, 536231_5_peg_185, 536231_5_peg_2085, 536231_5_peg_2233, 536231_5_peg_2580, 536231_5_peg_2592, 536231_5_peg_2593, 536231_5_peg_3038, 536231_5_peg_3043, 536231_5_peg_3054, 536231_5_peg_3307, 536231_5_peg_3308, 536231_5_peg_3309, 536231_5_peg_3480, 536231_5_peg_3560, 536231_5_peg_3577, 536231_5_peg_598, 536231_5_peg_599, 536231_5_peg_600, 536231_5_peg_604, 536231_5_peg_2398, 536231_5_peg_2401, 536231_5_peg_2402, 536231_5_peg_2764, 536231_5_peg_2765, 536231_5_peg_2934, 536231_5_peg_2985, 536231_5_peg_3077, 536231_5_peg_2403, 536231_5_peg_2411, 536231_5_peg_2413, 536231_5_peg_247, 536231_5_peg_3310, 536231_5_peg_3535, 536231_5_peg_426, 536231_5_peg_726, 536231_5_peg_729, 536231_5_peg_730, 536231_5_peg_853, 536231_5_peg_855, 536231_5_peg_1026, 536231_5_peg_1073, 536231_5_peg_2342, 536231_5_peg_2400, 536231_5_peg_2652, 536231_5_peg_3039, 536231_5_peg_3050, 536231_5_peg_3481, 536231_5_peg_3482, 536231_5_peg_3591

Subsystem: Exchange/demand reaction